glyphosate degradation II in an organism or community that the file does not name
Subsystem of GCA_002925905.1 (dienerlab/2026_strain_course), a genome-scale metabolic model of an organism or community that the file does not name. It holds 5 reactions.

1. glycine:oxygen oxidoreductase (deaminating), EC 1.4.3.3, 1.4.3.19
   H2O + O2 + Glycine → NH3 + H2O2 + Glyoxalate  (cytosol)
   KEGG R00366; MetaNetX MNXR100352

2. D-alanine:oxygen oxidoreductase (deaminating), EC 1.4.3.3, 1.4.3.19
   H2O + O2 + D-Alanine → NH3 + Pyruvate + H2O2  (cytosol)
   KEGG R05861; MetaNetX MNXR97134

3. sarcosine:oxygen oxidoreductase (deaminating), EC 1.4.3.3, 1.4.3.19
   H2O + O2 + Sarcosine → H2O2 + Glyoxalate + Methanamine  (cytosol)
   KEGG R05862; MetaNetX MNXR109895

4. N-ethylglycine:oxygen oxidoreductase (deaminating), EC 1.4.3.3, 1.4.3.19
   H2O + O2 + N-Ethylglycine → H2O2 + Glyoxalate + Ethylamine  (cytosol)
   KEGG R05863; MetaNetX MNXR109896

5. glycine oxidase, EC 1.4.3.3, 1.4.3.19
   O2 + Glycine → H+ + H2O2 + Iminoglycine  (cytosol)